# Starch and sucrose metabolism - Mycobacterium avium subsp. paratuberculosis K-10
KEGG pathway mpa00500
Organism: Mycobacterium avium subsp. paratuberculosis K-10 (Prokaryotes > Bacteria > Actinomycetota > Mycobacterium)
The steps and any description are KEGG's general ones. This genome's genes are matched to them by orthology.
Class: Metabolism > Carbohydrate metabolism

## Glycogen biosynthesis, glucose-1P => glycogen/starch (module M00854, complete in this genome)
1. D-Glucose 1-phosphate => UDP-glucose. UTP + D-Glucose 1-phosphate <=> Diphosphate + UDP-glucose (R00289, EC 2.7.7.9). Catalysed by UTP--glucose-1-phosphate uridylyltransferase: galU (MAP_0924).
2. UDP-glucose => Amylose. UDP-glucose + Amylose <=> UDP + Amylose (R00292, EC 2.4.1.11). Catalysed by glycogen synthase: MAP_3064.
3. From the substrate of step 1: D-Glucose 1-phosphate => ADP-glucose. ATP + D-Glucose 1-phosphate <=> Diphosphate + ADP-glucose (R00948, EC 2.7.7.27). Catalysed by glucose-1-phosphate adenylyltransferase: glgC (MAP_2564c).
4. ADP-glucose => Amylose. Reaction R02421. No gene is listed for this step.
5. Amylose <=> Starch (R02110, EC 2.4.1.18). Catalysed by 1,4-alpha-glucan branching enzyme: glgB (MAP_2434); 1,4-alpha-glucan branching enzyme: MAP_3063.

## Trehalose biosynthesis, D-glucose-1P => trehalose (module M00565, partly present)
1. D-Glucose 1-phosphate => ADP-glucose. Reaction R00948 (glgC), as in step 3 of module M00854.
2. ADP-glucose => Amylose. Reaction R02421. No gene is listed for this step.
3. Amylose => Starch. Reaction R02110 (glgB, MAP_3063), as in step 5 of module M00854.
4. Starch => Maltodextrin. Starch + n H2O <=> (n+1) Maltodextrin (R11261, EC 3.2.1.68). Catalysed by isoamylase: glgX (MAP_1270c), glgX (MAP_3262c).
5. Maltodextrin <=> 1-alpha-D-[(1->4)-alpha-D-Glucosyl](n-1)-alpha-D-glucopyranoside (R01824, EC 5.4.99.15). Catalysed by (1->4)-alpha-D-glucan 1-alpha-D-glucosylmutase: glgY (MAP_1269c).
6. 1-alpha-D-[(1->4)-alpha-D-Glucosyl](n-1)-alpha-D-glucopyranoside => alpha,alpha-Trehalose. 1-alpha-D-[(1->4)-alpha-D-Glucosyl](n-1)-alpha-D-glucopyranoside + H2O <=> alpha,alpha-Trehalose + Maltodextrin (R11256, EC 3.2.1.141). Catalysed by maltooligosyltrehalose trehalohydrolase: glgZ (MAP_1268c).

## Glycogen degradation, glycogen => glucose-6P (module M00855, partly present)
1. Starch => D-Glucose 1-phosphate. Starch + Orthophosphate <=> Amylose + D-Glucose 1-phosphate (R02111, EC 2.4.1.1). Catalysed by glycogen phosphorylase: glgP (MAP_2432c); 4-alpha-glucanotransferase: MAP_1500c.
2. D-Glucose 1-phosphate <=> D-Glucose 6-phosphate (R08639, EC 5.4.2.2). Catalysed by phosphoglucomutase: pgmA (MAP_3146c).

## Further reactions
- D-Glucose => D-Glucose 6-phosphate. ATP + D-Glucose <=> ADP + D-Glucose 6-phosphate (R00299, EC 2.7.1.2). Catalysed by glucokinase: MAP_4123.
- alpha,alpha-Trehalose => D-Glucose. alpha,alpha-Trehalose + H2O <=> 2 D-Glucose (R00010, EC 3.2.1.28). Catalysed by alpha,alpha-trehalase: MAP_2215.
- D-Glucose 6-phosphate <=> D-Fructose 6-phosphate (R00771, EC 5.3.1.9). Catalysed by glucose-6-phosphate isomerase: pgi (MAP_0891c).
- UDP-glucose + D-Glucose 6-phosphate => alpha,alpha'-Trehalose 6-phosphate. UDP-glucose + alpha-D-Glucose 6-phosphate <=> UDP + alpha,alpha'-Trehalose 6-phosphate (R02737, EC 2.4.1.15). Catalysed by trehalose 6-phosphate synthase: otsA (MAP_0573c).
- alpha,alpha'-Trehalose 6-phosphate => alpha,alpha-Trehalose. alpha,alpha'-Trehalose 6-phosphate + H2O <=> alpha,alpha-Trehalose + Orthophosphate (R02778, EC 3.1.3.12). Catalysed by trehalose 6-phosphate phosphatase: otsB2 (MAP_3478).
- D-Glucose 1-phosphate + ADP-glucose => alpha-Maltose 1-phosphate. ADP-glucose + D-Glucose 1-phosphate <=> ADP + alpha-Maltose 1-phosphate (R11530, EC 2.4.1.342). Catalysed by alpha-maltose-1-phosphate synthase: MAP_2565.
- alpha-Maltose 1-phosphate => Amylose. alpha-Maltose 1-phosphate + Amylose(n) <=> Orthophosphate + Amylose(n+2) (R09994, EC 2.4.99.16). Catalysed by starch synthase (maltosyl-transferring): MAP_2433.
- Cellobiose => D-Glucose. Cellobiose + H2O <=> 2 D-Glucose (R00306, EC 3.2.1.21). Catalysed by beta-glucosidase: bglS (MAP_3625).
- Cellulose => Cellodextrin. Cellulose + H2O <=> Cellulose + Cellodextrin (R11307, EC 3.2.1.4). Catalysed by endoglucanase: celA (MAP_0280).
- Cellodextrin => Cellobiose + D-Glucose. Cellodextrin + (n-2) H2O <=> (n-2) D-Glucose + Cellobiose (R02887, EC 3.2.1.21). Catalysed by beta-glucosidase: bglS.
- Cellodextrin <=> Cellobiose (R11308, EC 3.2.1.4). Catalysed by endoglucanase: celA.
- Starch <=> Dextrin + Maltose (R02112, EC 3.2.1.1, 3.2.1.133). Catalysed by cyclomaltodextrinase / maltogenic alpha-amylase / neopullulanase: MAP_1587c; maltose alpha-D-glucosyltransferase / alpha-amylase: MAP_3528.
- Maltose => D-Glucose. Maltose + H2O <=> 2 D-Glucose (R00028, EC 3.2.1.20). Catalysed by alpha-glucosidase: MAP_2292.
- Maltose <=> alpha,alpha-Trehalose (R01557, EC 5.4.99.16). Catalysed by maltose alpha-D-glucosyltransferase / alpha-amylase: MAP_3528.
- Maltose => D-Glucose + Amylose. Amylose + n D-Glucose <=> n Maltose (R05196, EC 2.4.1.25). Catalysed by 4-alpha-glucanotransferase: MAP_1500c.
- Maltose => alpha-Maltose 1-phosphate. ATP + Maltose <=> ADP + alpha-Maltose 1-phosphate (R09945, EC 2.7.1.175). Catalysed by maltokinase: MAP_3529.
- Cyclomaltodextrin => Maltodextrin. Cyclomaltodextrin + H2O <=> Maltodextrin (R03122, EC 3.2.1.54). Catalysed by cyclomaltodextrinase / maltogenic alpha-amylase / neopullulanase: MAP_1587c.
- Maltodextrin => Maltose. Maltodextrin + H2O <=> Maltose (R11262, EC 3.2.1.1, 3.2.1.133). Catalysed by cyclomaltodextrinase / maltogenic alpha-amylase / neopullulanase: MAP_1587c; maltose alpha-D-glucosyltransferase / alpha-amylase: MAP_3528.
- Sucrose => D-Glucose + D-Fructose. Sucrose + H2O <=> D-Fructose + D-Glucose (R00801, EC 3.2.1.20). Catalysed by alpha-glucosidase: MAP_2292.
- D-Fructose => D-Fructose 6-phosphate. ATP + D-Fructose <=> ADP + D-Fructose 6-phosphate (R00760, EC 2.7.1.4). Catalysed by fructokinase: MAP_0876c.
- beta-D-Glucoside => D-Glucose. beta-D-Glucoside + H2O <=> D-Glucose + ROH (R03527, EC 3.2.1.21). Catalysed by beta-glucosidase: bglS.

## Compounds on the reference map, across all species
UDP-glucose; D-Glucose; D-Fructose 6-phosphate; Sucrose; D-Glucose 6-phosphate; D-Fructose; D-Glucose 1-phosphate; Cellobiose; Maltose; Isomaltose; Starch; Dextran; GDP-glucose; ADP-glucose; CDP-glucose; beta-D-Glucose 1-phosphate; alpha,alpha'-Trehalose 6-phosphate; Amylose; Dextrin; Cellulose; beta-D-Glucoside; 1,3-beta-D-Glucan; Cyclomaltodextrin; alpha,alpha-Trehalose; alpha-D-Glucose 1,6-bisphosphate; Levanbiose; Cellodextrin; Maltodextrin; Sucrose 6'-phosphate; Maltose 6'-phosphate; (2,1-beta-D-Fructosyl)n; 6-Phospho-beta-D-glucosyl-(1,4)-D-glucose; 3-Ketosucrose; Levan; 1-alpha-D-[(1->4)-alpha-D-Glucosyl](n-1)-alpha-D-glucopyranoside; Sucrose 6-phosphate; alpha-Maltose 1-phosphate

## Modules complete in this genome
- Glycogen biosynthesis, glucose-1P => glycogen/starch (M00854)

## Related pathways
- Glycolysis / Gluconeogenesis; Mycolic acid biosynthesis; Amino sugar and nucleotide sugar metabolism
